Glycerophospholipid metabolism in Fusobacterium nucleatum subsp. nucleatum ChDC F316
Subsystem of 1307428.4 (emmamglass/Bacterial_Pathogens_GENRE_Database), a genome-scale metabolic model of Fusobacterium nucleatum subsp. nucleatum ChDC F316. It holds 15 reactions and 17 genes.
The model file names no subsystems; reactions are grouped by the subsystem or pathway that their identifiers have in BiGG, VMH, KEGG or MetaCyc, so a group may be only a fragment of its pathway.
The model names genes by KEGG entries, such as aym:YM304_37040. These are probably homologs, not this organism's own genes.

1. L-2-Lysophosphatidylethanolamine aldehydohydrolase, EC 3.1.1.5
   L-1-Lysophosphatidylethanolamine + H2O <=> Carboxylic acid + H+ + Glycerophosphoethanolamine  (cytosol)
   Genes: aym:YM304_37040

2. 1-Acyl-sn-glycero-3-phosphoethanolamine aldehydohydrolase, EC 3.1.1.5
   L-2-Lysophosphatidylethanolamine + H2O <=> Carboxylic acid + H+ + Glycerophosphoethanolamine  (cytosol)
   Genes: aym:YM304_37040

3. 2-Lysophosphatidylcholine Acylhydrolase, EC 3.1.1.5
   2-Lysolecithin + H2O <=> Carboxylic acid + H+ + Glycerophosphocholine  (cytosol)
   Genes: aym:YM304_37040

4. Sn-Glycero-3-Phosphocholine Glycerophosphohydrolase, EC 3.1.4.2, 3.1.4.46
   Glycerophosphocholine + H2O => Choline + H+ + Glycerol-3-phosphate  (cytosol)
   Genes: fus:HMPREF0409_02049 or fnu:FN1891 or fnu:FN1908

5. CDPdiacylglycerol:sn-glycerol-3-phosphate 3-phosphatidyltransferase, EC 2.7.8.5
   Glycerol-3-phosphate + CDP-diacylglycerol <=> CMP + Phosphatidylglycerophosphate + H+  (cytosol)
   Genes: fnu:FN1307 or fnu:FN1709

6. Phosphatidylglycerophosphate phosphohydrolase, EC 3.1.3.27
   H2O + Phosphatidylglycerophosphate <=> Phosphate + Phosphatidylglycerol  (cytosol)
   Genes: fnu:FN1930

7. cardiolipin synthase, EC 2.7.8.-
   2 Phosphatidylglycerol <=> Glycerol + Cardiolipin  (cytosol)
   Genes: fnu:FN0923

8. RXN-6841, EC 1.1.5.3, 1.1.99.5
   FAD + Glycerol-3-phosphate <=> Glycerone-phosphate + FADH2  (cytosol)
   Genes: fnu:FN0183

9. 1.1.1.8-RXN, EC 1.1.1.94
   NAD + Glycerol-3-phosphate <=> NADH + H+ + Glycerone-phosphate  (cytosol)
   Genes: fnu:FN0906

10. Glycerol-3-Phosphate Dehydrogenase (Nad(P)+)-(Nadp), EC 1.1.1.94
   NADP + Glycerol-3-phosphate <=> NADPH + H+ + Glycerone-phosphate  (cytosol)
   Genes: fnu:FN0906

11. 2-Acyl-sn-glycero-3-phosphocholine acylhydrolase, EC 3.1.1.5
   3-Lysolecithin + H2O <=> H+ + Glycerophosphocholine + Fatty acid  (cytosol)
   Genes: aym:YM304_37040

12. Glycerophosphodiester phosphodiesterase (Glycerophosphoethanolamine), EC 3.1.4.2, 3.1.4.46
   Glycerophosphoethanolamine + H2O => Aminoethanol + H+ + Glycerol-3-phosphate  (cytosol)
   Genes: fus:HMPREF0409_02049 or fnu:FN1891 or fnu:FN1908

13. Ethanolamine Ammonia-Lyase (Acetaldehyde-Forming), EC 4.3.1.7
   Aminoethanol => NH3 + Acetaldehyde  (cytosol)
   Genes: fnu:FN0080 or fnu:FN0078 or fnu:FN0079

14. Phsophatidyl-L-serine carboxy-lyase, EC 4.1.1.65
   ps_BS + H+ <=> Phosphatidylethanolamine + CO2  (cytosol)
   Genes: fnu:FN0347 or lbl:LBL_1850

15. CTP:phosphatidate cytidyltransferase, EC 2.7.7.41
   1,2-diacyl-sn-glycerol 3-phosphate + CTP <=> PPi + CDP-diacylglycerol  (cytosol)
   Genes: fnu:FN1325 or fnt:HMPREF0405_00473